SRR9275277.asm1 (Gibbons-Lab/2021_microbiome_course_data): Reactions with no subsystem
Organism: an organism or community that the file does not name
45 reactions and 31 genes.

1. Aryl alcohol dehydrogenase
   NADH + Phenylacetaldehyde ⇌ NAD+ + Phenylethyl alcohol  (cytosol)

2. Phosphoadenylyl selenate reductase  thioredoxin
   3'-Phosphoadenylylselenate + Reduced thioredoxin → 2 H+ + Adenosine 3',5'-bisphosphate + Selenite + Oxidized thioredoxin  (cytosol)
   Genes: k141_31_118 or k141_51_143

3. Phosphomethylpyrimidine synthase
   5-amino-1-(5-phospho-D-ribosyl)imidazole + S-Adenosyl-L-methionine → 4-Amino-2-methyl-5-phosphomethylpyrimidine + Carbon monoxide + 5'-Deoxyadenosine + Formate + H+ + L-Methionine  (cytosol)
   Genes: k141_39_52

4. 4-amino-5-hydroxymethyl-2-methylpyrimidine 5-phosphotransferase (ATP)
   4-Amino-2-methyl-5-phosphomethylpyrimidine + ATP → 2-Methyl-4-amino-5-hydroxymethylpyrimidine diphosphate + ADP + H+  (cytosol)

5. Biomass reaction
   0.000223 10-Formyltetrahydrofolate + 0.513689 L-Alanine + 0.000223 S-Adenosyl-L-methionine + 0.295792 L-Arginine + 0.241055 L-Asparagine + 0.241055 L-Aspartate + 54.1248 ATP + 0.005205 Calcium + 0.005205 Chloride + 0.000576 CoA + 0.0001 Co2+ + 0.133508 CTP + 0.000709 Copper + 0.09158 L-Cysteine + 0.026166 DATP + 0.027017 DCTP + 0.027017 DGTP + 0.026166 DTTP + 0.000223 FAD + 0.006715 Fe2+ + 0.007808 Iron (Fe3+) + 0.26316 L-Glutamine + 0.26316 L-Glutamate + 0.612638 Glycine + 0.215096 GTP + 48.6015 H2O + 0.094738 L-Histidine + 0.290529 L-Isoleucine + 0.195193 Potassium + 0.450531 L-Leucine + 0.343161 L-Lysine + 0.153686 L-Methionine + 0.008675 Magnesium + 0.000223 5,10-Methylenetetrahydrofolate + 0.000691 Manganese + 0.0001 Menaquinol 8 + 0.001831 NAD+ + 0.000447 NADP+ + 0.185265 L-Phenylalanine + 0.221055 L-Proline + 0.000223 Pyridoxal 5'-phosphate + 0.000223 Riboflavin C17H20N4O6 + 0.215792 L-Serine + 0.004338 Sulfate + 0.000223 5,6,7,8-Tetrahydrofolate + 0.000223 Thiamine diphosphate + 0.253687 L-Threonine + 0.056843 L-Tryptophan + 0.137896 L-Tyrosine + 0.1 Undecaprenyl-diphospho-N-acetylmuramoyl-(N-acetylglucosamine)-L-ala-D-glu-meso-2,6-diaminopimeloyl-D-ala-D-ala + 0.144104 UTP + 0.423162 L-Valine + 0.000341 Zinc → 53.95 ADP + 53.95 H+ + 53.9457 Phosphate + 0.773903 Diphosphate  (cytosol)

6. Anthranilate synthase (NH3)
   Chorismate + Ammonia → Anthranilate + H2O + Pyruvate  (cytosol)
   Genes: k141_66_147 and k141_66_148

7. Pyruvate acetaldehydetransferase (decarboxylating)
   2 H+ + Pyruvate + Thiamine diphosphate → 2-(alpha-Hydroxyethyl)thiamine diphosphate + CO2  (cytosol)
   Genes: k141_10_35 and k141_10_36

8. 2-aceto-2-hydroxybutanoate synthase
   2-(alpha-Hydroxyethyl)thiamine diphosphate + 2-Oxobutanoate → (S)-2-Aceto-2-hydroxybutanoate + H+ + Thiamine diphosphate  (cytosol)
   Genes: k141_10_35 and k141_10_36

9. PDC
   2-(alpha-Hydroxyethyl)thiamine diphosphate ⇌ Acetaldehyde + Thiamine diphosphate  (cytosol)

10. Acetolactate synthase
   2-(alpha-Hydroxyethyl)thiamine diphosphate + Pyruvate → (S)-2-Acetolactate + H+ + Thiamine diphosphate  (cytosol)
   Genes: k141_10_35 and k141_10_36

11. L-alanine dehydrogenase
   2 H+ + NADH + Ammonia + Pyruvate → L-Alanine + H2O + NAD+  (cytosol)
   Genes: k141_60_2

12. L-aspartate oxidase (deaminating; oxaloacetate)
   L-Aspartate + H2O + O2 → Hydrogen peroxide + H+ + Ammonia + Oxaloacetate  (cytosol)
   Genes: k141_70_42

13. CTP synthase (NH3)
   ATP + Ammonia + UTP → ADP + CTP + H+ + Phosphate  (cytosol)
   Genes: k141_39_111

14. Cysteine lyase (nadph)
   L-Cysteine + H+ + NADPH → L-Alanine + Hydrogen sulfide + NADP+  (cytosol)
   Genes: k141_69_70
   MetaNetX MNXR97005

15. Diaminohydroxyphosphoribosylaminopyrimidine deaminase
   2 5 Diamino 6 hydroxy 4 5 phosphoribosylamino pyrimidine + H2O → 5-Amino-6-(5'-phosphoribosylamino)uracil + Ammonia  (cytosol)
   Genes: k141_52_64

16. FGFT
   N2-Formyl-N1-(5-phospho-D-ribosyl)glycinamide + 2 H+ + 5,6,7,8-Tetrahydrofolate → N1-(5-Phospho-D-ribosyl)glycinamide + H2O + 5,10-Methenyltetrahydrofolate  (cytosol)
   Genes: k141_66_61 or k141_69_129

17. Aldose 1 epimerase
   D-Galactose ⇌ Alpha D galactose  (cytosol)
   Genes: k141_31_179

18. Galactokinase
   Alpha D galactose + ATP → ADP + Alpha-D-Galactose 1-phosphate + H+  (cytosol)
   Genes: k141_31_177

19. Glutamine synthetase
   ATP + L-Glutamate + Ammonia → ADP + L-Glutamine + Phosphate  (cytosol)
   Genes: k141_16_126 or k141_43_9

20. Glutamyl tRNA synthetase
   ATP + L-Glutamate + TRNA (Glu) → AMP + L-Glutamyl-tRNA(Glu) + Diphosphate  (cytosol)
   Genes: k141_41_17

21. Carboxylic acid dissociation
   H+ + Bicarbonate ⇌ Carbonic acid  (cytosol)
   Genes: none (spontaneous)
   MetaNetX MNXR138494

22. Histidinol dehydrogenase
   L-Histidinol + NAD+ → 2 H+ + L-Histidinal + NADH  (cytosol)
   Genes: k141_16_33

23. Histidinal dehydrogenase
   H2O + L-Histidinal + NAD+ → H+ + L-Histidine + NADH  (cytosol)
   Genes: k141_16_33

24. Hydroxymethylbilane synthase
   H2O + 4 Porphobilinogen → 4 H+ + Hydroxymethylbilane + 4 Ammonia  (cytosol)

25. 2C-methyl-D-erythritol 2,4 cyclodiphosphate dehydratase (FRDX)
   2-C-methyl-D-erythritol 2,4-cyclodiphosphate + 2 Reduced ferredoxin + H+ → 2 Oxidized ferredoxin + 1-hydroxy-2-methyl-2-(E)-butenyl 4-diphosphate + H2O  (cytosol)
   Genes: k141_29_4

26. NADH peroxidase, EC 1.11.1.1
   Hydrogen peroxide + H+ + NADH → 2 H2O + NAD+  (cytosol)
   Genes: k141_60_20 or (k141_69_193 and k141_69_194)
   Rhea 18509, 18510; KEGG R00090; MetaNetX MNXR101879

27. NADH oxidase, EC 1.6.3.1, 1.6.3.3
   H+ + NADH + O2 → Hydrogen peroxide + NAD+  (cytosol)
   Genes: k141_60_20
   Rhea 11264, 11265; KEGG R07171; MetaNetX MNXR102010

28. Pyrodoxine-5-phosphate synthase a
   NAD+ + O-Phospho-4-hydroxy-L-threonine → 2-Amino-3-oxo-4-phosphonooxybutyrate + H+ + NADH  (cytosol)
   Genes: k141_16_90

29. Pyrodoxine-5-phosphate synthase b
   2-Amino-3-oxo-4-phosphonooxybutyrate + H+ → 3-Amino-2-oxopropyl phosphate + CO2  (cytosol)

30. Pyrodoxine-5-phosphate synthase c
   3-Amino-2-oxopropyl phosphate + 1-deoxy-D-xylulose 5-phosphate ⇌ 2 H2O + H+ + Pyridoxine 5'-phosphate + Phosphate  (cytosol)
   Genes: k141_26_22

31. Prenyl transferase
   Farnesyl diphosphate + 4 Isopentenyl diphosphate → All-trans-Heptaprenyl diphosphate + 4 Diphosphate  (cytosol)
   Genes: k141_69_228

32. Thiazole phosphate synthesis
   S-Adenosyl-L-methionine + ATP + L-Cysteine + 1-deoxy-D-xylulose 5-phosphate + NADPH + L-Tyrosine → 4-Methyl-5-(2-phosphoethyl)-thiazole + L-Alanine + AMP + CO2 + 4-Cresol + 5'-Deoxyadenosine + 2 H2O + H+ + L-Methionine + NADP+ + Diphosphate  (cytosol)
   Genes: k141_39_51

33. Tryptophan synthase
   C'-(3-Indolyl)-glycerol 3-phosphate → Glyceraldehyde 3-phosphate + Indole  (cytosol)
   Genes: k141_66_146 and k141_66_152

34. Tryptophan synthase
   Indole + L-Serine ⇌ H2O + L-Tryptophan  (cytosol)
   Genes: k141_66_146 and k141_66_152

35. Aromatic amino acid aminotransferase phenylalanine
   Indolepyruvate + L-Phenylalanine ⇌ Phenylpyruvate + L-Tryptophan  (cytosol)
   Genes: k141_45_63

36. Aromatic amino acid aminotransferase phenylalanine
   4-Methyl-2-oxopentanoate + L-Phenylalanine ⇌ L-Leucine + Phenylpyruvate  (cytosol)
   Genes: k141_45_63

37. Aromatic amino acid aminotransferase tryptophan
   4-Methyl-2-oxopentanoate + L-Tryptophan ⇌ Indolepyruvate + L-Leucine  (cytosol)
   Genes: k141_45_63

38. Aromatic amino acid aminotransferase tryptophan
   (S)-3-Methyl-2-oxopentanoate + L-Tryptophan ⇌ L-Isoleucine + Indolepyruvate  (cytosol)
   Genes: k141_45_63

39. Aromatic amino acid aminotransferase phenylalanine
   (S)-3-Methyl-2-oxopentanoate + L-Phenylalanine ⇌ L-Isoleucine + Phenylpyruvate  (cytosol)
   Genes: k141_45_63

40. Aromatic amino acid aminotransferase tyrosine
   (S)-3-Methyl-2-oxopentanoate + L-Tyrosine ⇌ 3-(4-Hydroxyphenyl)pyruvate + L-Isoleucine  (cytosol)
   Genes: k141_45_63

41. Aromatic amino acid aminotransferase tyrosine
   4-Methyl-2-oxopentanoate + L-Tyrosine ⇌ 3-(4-Hydroxyphenyl)pyruvate + L-Leucine  (cytosol)
   Genes: k141_45_63

42. Aromatic amino acid aminotransferase tyrosine
   Phenylpyruvate + L-Tyrosine ⇌ 3-(4-Hydroxyphenyl)pyruvate + L-Phenylalanine  (cytosol)
   Genes: k141_45_63

43. Aromatic amino acid aminotransferase tyrosine
   Indolepyruvate + L-Tyrosine ⇌ 3-(4-Hydroxyphenyl)pyruvate + L-Tryptophan  (cytosol)
   Genes: k141_45_63

44. Glycine oxidoreductase (NADH)
   Glyoxylate + 2 H+ + NADH + Ammonia → Glycine + H2O + NAD+  (cytosol)
   Genes: k141_60_2

45. Glycine oxidase
   Glycine + H2O + O2 → Glyoxylate + Hydrogen peroxide + H+ + Ammonia  (cytosol)
   Genes: k141_39_51

Genes: k141_10_35, k141_10_36, k141_31_118, k141_51_143, k141_39_52, k141_60_2, k141_66_147, k141_66_148, k141_70_42, k141_39_111, k141_69_70, k141_52_64, k141_66_61, k141_69_129, k141_31_177, k141_31_179, k141_16_126, k141_43_9, k141_41_17, k141_39_51, k141_16_33, k141_29_4, k141_60_20, k141_69_193, k141_69_194, k141_16_90, k141_26_22, k141_69_228, k141_66_146, k141_66_152, k141_45_63